# Carotenoid biosynthesis - Nitrosomonas sp. Is79A3
KEGG pathway nii00906
Organism: Nitrosomonas sp. Is79A3 (Prokaryotes > Bacteria > Betaproteobacteria > Nitrosomonas)
Genes are placed on KEGG's reference pathway by orthology. The organism may not use every step.
Only part of this genome's gene assignments is listed here.
Class: Metabolism > Metabolism of terpenoids and polyketides

Reactions
- trans,trans-Farnesyl diphosphate => Presqualene diphosphate. 2 trans,trans-Farnesyl diphosphate <=> Diphosphate + Presqualene diphosphate (R00702, EC 2.5.1.96). Catalysed by 4,4'-diapophytoene synthase: Nit79A3_1556.
- Presqualene diphosphate => 4,4'-Diapophytoene. Presqualene diphosphate <=> 4,4'-Diapophytoene + Diphosphate (R09793, EC 2.5.1.96). Catalysed by 4,4'-diapophytoene synthase: Nit79A3_1556.
